# Metabolic pathways - Carica papaya (papaya) (part 5 of 11)
KEGG pathway cpap01100
Organism: Carica papaya (papaya) (Eukaryotes > Plants > Eudicots > Papaya family)
Projected from a reference pathway through KEGG orthologs, so not all of it need apply to this organism.

[Phytosterol biosynthesis, squalene 2,3-epoxide => campesterol/sitosterol (module M00917, partly present)]
(21) 5-Dehydroepisterol <=> 24-Methylenecholesterol (R07492, EC 1.3.1.21). Catalysed by 7-dehydrocholesterol reductase: DWF5.
(22) 24-Methylenecholesterol <=> Campesterol. Reaction R07493. No gene is listed for this step.

[N-glycan precursor biosynthesis (module M00055, partly present)]
(1) Dolichyl phosphate <=> N-Acetyl-D-glucosaminyldiphosphodolichol. Reaction R05969. No gene is listed for this step.
(2) N-Acetyl-D-glucosaminyldiphosphodolichol <=> N,N'-Chitobiosyldiphosphodolichol. UDP-N-acetyl-D-glucosamine + N-Acetyl-D-glucosaminyldiphosphodolichol <=> UDP + N,N'-Chitobiosyldiphosphodolichol (R05970, EC 2.4.1.141). Catalysed by beta-1,4-N-acetylglucosaminyltransferase: 110814114; beta-1,4-N-acetylglucosaminyltransferase: 110809760.
(3) N,N'-Chitobiosyldiphosphodolichol <=> (GlcNAc)2 (Man)1 (PP-Dol)1. GDP-D-mannose + N,N'-Chitobiosyldiphosphodolichol <=> GDP + G00003 (R05972, EC 2.4.1.142). Catalysed by beta-1,4-mannosyltransferase: 110808818.
(4) (GlcNAc)2 (Man)1 (PP-Dol)1 <=> (GlcNAc)2 (Man)2 (PP-Dol)1. GDP-D-mannose + G00003 <=> GDP + G00004 (R05973, EC 2.4.1.132). Catalysed by alpha-1,3/alpha-1,6-mannosyltransferase: 110812537.
(5) (GlcNAc)2 (Man)2 (PP-Dol)1 <=> (GlcNAc)2 (Man)3 (PP-Dol)1. GDP-D-mannose + G00004 <=> GDP + G00005 (R06238, EC 2.4.1.257). Catalysed by alpha-1,3/alpha-1,6-mannosyltransferase: 110812537.
(6) (GlcNAc)2 (Man)3 (PP-Dol)1 <=> (GlcNAc)2 (Man)4 (PP-Dol)1. G00005 + GDP-D-mannose <=> G10526 + GDP (R06127, EC 2.4.1.131). Catalysed by alpha-1,2-mannosyltransferase: LEW3 (110810740).
(7) (GlcNAc)2 (Man)4 (PP-Dol)1 <=> (GlcNAc)2 (Man)5 (PP-Dol)1. G10526 + GDP-D-mannose <=> G00006 + GDP (R06128, EC 2.4.1.131). Catalysed by alpha-1,2-mannosyltransferase: LEW3.
(8) (GlcNAc)2 (Man)5 (PP-Dol)1 <=> (GlcNAc)2 (Man)6 (PP-Dol)1. Dolichyl phosphate D-mannose + G00006 <=> Dolichyl phosphate + G10595 (R06258, EC 2.4.1.258). Catalysed by alpha-1,3-mannosyltransferase: ALG3 (110821460).
(9) (GlcNAc)2 (Man)6 (PP-Dol)1 <=> (GlcNAc)2 (Man)7 (PP-Dol)1. Dolichyl phosphate D-mannose + G10595 <=> Dolichyl phosphate + G10596 (R06259, EC 2.4.1.259). Catalysed by alpha-1,2-mannosyltransferase: EBS3 (110810918).
(10) (GlcNAc)2 (Man)7 (PP-Dol)1 <=> (GlcNAc)2 (Man)8 (PP-Dol)1. Dolichyl phosphate D-mannose + G10596 <=> Dolichyl phosphate + G10597 (R06260, EC 2.4.1.260). Catalysed by alpha-1,6-mannosyltransferase: ALG12 (110816214).
(11) (GlcNAc)2 (Man)8 (PP-Dol)1 <=> (GlcNAc)2 (Man)9 (PP-Dol)1. Dolichyl phosphate D-mannose + G10597 <=> Dolichyl phosphate + G00007 (R06261, EC 2.4.1.261). Catalysed by alpha-1,2-mannosyltransferase: EBS3.
(12) From the substrate of step 1: Dolichyl phosphate <=> Dolichyl beta-D-glucosyl phosphate. UDP-glucose + Dolichyl phosphate <=> UDP + Dolichyl beta-D-glucosyl phosphate (R01005, EC 2.4.1.117). Catalysed by dolichyl-phosphate beta-glucosyltransferase: 110823920.
(13) Dolichyl beta-D-glucosyl phosphate + (GlcNAc)2 (Man)9 (PP-Dol)1 <=> (Glc)1 (GlcNAc)2 (Man)9 (PP-Dol)1. Dolichyl D-glucosyl phosphate + G00007 <=> Dolichyl phosphate + G10598 (R06262, EC 2.4.1.267). Catalysed by alpha-1,3-glucosyltransferase: 110807251, 110825437.
(14) (Glc)1 (GlcNAc)2 (Man)9 (PP-Dol)1 <=> (Glc)2 (GlcNAc)2 (Man)9 (PP-Dol)1. Dolichyl D-glucosyl phosphate + G10598 <=> Dolichyl phosphate + G10599 (R06263, EC 2.4.1.265). Catalysed by alpha-1,3-glucosyltransferase: 110815024.
(15) (Glc)2 (GlcNAc)2 (Man)9 (PP-Dol)1 <=> (Glc)3 (GlcNAc)2 (Man)9 (PP-Dol)1. Dolichyl D-glucosyl phosphate + G10599 <=> Dolichyl phosphate + G00008 (R06264, EC 2.4.1.256). Catalysed by alpha-1,2-glucosyltransferase: ALG10 (110825892).

[Tetrahydrofolate biosynthesis, GTP => THF (module M00126, partly present)]
(1) GTP <=> Formamidopyrimidine nucleoside triphosphate. GTP + H2O <=> Formamidopyrimidine nucleoside triphosphate (R00428, EC 3.5.4.16). Catalysed by GTP cyclohydrolase IA: 110821738.
(2) Formamidopyrimidine nucleoside triphosphate <=> 2,5-Diaminopyrimidine nucleoside triphosphate. Formamidopyrimidine nucleoside triphosphate + H2O <=> 2,5-Diaminopyrimidine nucleoside triphosphate + Formate (R05046, EC 3.5.4.16). Catalysed by GTP cyclohydrolase IA: 110821738.
(3) 2,5-Diaminopyrimidine nucleoside triphosphate <=> 2,5-Diamino-6-(5'-triphosphoryl-3',4'-trihydroxy-2'-oxopentyl)-amino-4-oxopyrimidine (R05048, EC 3.5.4.16). Catalysed by GTP cyclohydrolase IA: 110821738.
(4) 2,5-Diamino-6-(5'-triphosphoryl-3',4'-trihydroxy-2'-oxopentyl)-amino-4-oxopyrimidine <=> 7,8-Dihydroneopterin 3'-triphosphate. 7,8-Dihydroneopterin 3'-triphosphate + H2O <=> 2,5-Diamino-6-(5'-triphosphoryl-3',4'-trihydroxy-2'-oxopentyl)-amino-4-oxopyrimidine (R04639, EC 3.5.4.16). Catalysed by GTP cyclohydrolase IA: 110821738.
(5) 7,8-Dihydroneopterin 3'-triphosphate <=> Dihydroneopterin phosphate. Reaction R04638. No gene is listed for this step.
(6) Dihydroneopterin phosphate <=> 7,8-Dihydroneopterin. Reaction R04621. No gene is listed for this step.
Alternative to steps 5-6: 7,8-Dihydroneopterin 3'-triphosphate <=> 7,8-Dihydroneopterin. 7,8-Dihydroneopterin 3'-triphosphate + 3 H2O <=> 7,8-Dihydroneopterin + 3 Orthophosphate (R04620, EC 3.1.3.1). Catalysed by alkaline phosphatase D: 110816806.
(7) 7,8-Dihydroneopterin <=> 6-(Hydroxymethyl)-7,8-dihydropterin. 7,8-Dihydroneopterin <=> Glycolaldehyde + 6-(Hydroxymethyl)-7,8-dihydropterin (R03504, EC 4.1.2.25). Catalysed by 7,8-dihydroneopterin aldolase/epimerase/oxygenase: 110810537.
(8) 6-(Hydroxymethyl)-7,8-dihydropterin <=> 6-Hydroxymethyl-7,8-dihydropterin diphosphate. ATP + 6-(Hydroxymethyl)-7,8-dihydropterin <=> AMP + 6-Hydroxymethyl-7,8-dihydropterin diphosphate (R03503, EC 2.7.6.3). Catalysed by 2-amino-4-hydroxy-6-hydroxymethyldihydropteridine diphosphokinase / dihydropteroate synthase: 110824244.
(9) From the product of step 7: 6-(Hydroxymethyl)-7,8-dihydropterin <=> Dihydropteroate. 6-(Hydroxymethyl)-7,8-dihydropterin + 4-Aminobenzoate <=> Dihydropteroate + H2O (R03066, EC 2.5.1.15). Catalysed by 2-amino-4-hydroxy-6-hydroxymethyldihydropteridine diphosphokinase / dihydropteroate synthase: 110824244.
(10) From the product of step 8: 6-Hydroxymethyl-7,8-dihydropterin diphosphate <=> Dihydropteroate. 6-Hydroxymethyl-7,8-dihydropterin diphosphate + 4-Aminobenzoate <=> Diphosphate + Dihydropteroate (R03067, EC 2.5.1.15). Catalysed by 2-amino-4-hydroxy-6-hydroxymethyldihydropteridine diphosphokinase / dihydropteroate synthase: 110824244.
(11) Dihydropteroate <=> Dihydrofolate. ATP + Dihydropteroate + L-Glutamate <=> ADP + Orthophosphate + Dihydrofolate (R02237, EC 6.3.2.12, 6.3.2.17). Catalysed by folylpolyglutamate synthase: DFC (110809483), DFB (110817050); dihydrofolate synthase: GLA1 (110823533).
(12) Dihydrofolate <=> Tetrahydrofolate. Reaction R00936 or R00939. No gene is listed for this step.

[De novo purine biosynthesis, PRPP + glutamine => IMP (module M00048, partly present)]
(1) 5-Phospho-alpha-D-ribose 1-diphosphate + L-Glutamine <=> 5-Phosphoribosylamine. 5-Phosphoribosylamine + Diphosphate + L-Glutamate <=> L-Glutamine + 5-Phospho-alpha-D-ribose 1-diphosphate + H2O (R01072, EC 2.4.2.14). Catalysed by amidophosphoribosyltransferase: 110808217.
(2) 5-Phosphoribosylamine <=> 5'-Phosphoribosylglycinamide. ATP + 5-Phosphoribosylamine + Glycine <=> ADP + Orthophosphate + 5'-Phosphoribosylglycinamide (R04144, EC 6.3.4.13). Catalysed by phosphoribosylamine---glycine ligase: PUR2 (110809966).
(3) 5'-Phosphoribosylglycinamide <=> 5'-Phosphoribosyl-N-formylglycinamide. 10-Formyltetrahydrofolate + 5'-Phosphoribosylglycinamide <=> Tetrahydrofolate + 5'-Phosphoribosyl-N-formylglycinamide (R04325, EC 2.1.2.2). Catalysed by phosphoribosylglycinamide formyltransferase: 110811462.
(4) 5'-Phosphoribosyl-N-formylglycinamide <=> 2-(Formamido)-N1-(5'-phosphoribosyl)acetamidine. Reaction R04463. No gene is listed for this step.
(5) 2-(Formamido)-N1-(5'-phosphoribosyl)acetamidine <=> Aminoimidazole ribotide. ATP + 2-(Formamido)-N1-(5'-phosphoribosyl)acetamidine <=> ADP + Orthophosphate + Aminoimidazole ribotide (R04208, EC 6.3.3.1). Catalysed by phosphoribosylformylglycinamidine cyclo-ligase: PUR5 (110821846).
(6) Aminoimidazole ribotide <=> 5-Carboxyamino-1-(5-phospho-D-ribosyl)imidazole. Reaction R07404. No gene is listed for this step.
(7) 5-Carboxyamino-1-(5-phospho-D-ribosyl)imidazole <=> 1-(5-Phospho-D-ribosyl)-5-amino-4-imidazolecarboxylate. Reaction R07405. No gene is listed for this step.
Alternative to steps 6-7: Aminoimidazole ribotide <=> 1-(5-Phospho-D-ribosyl)-5-amino-4-imidazolecarboxylate. 1-(5-Phospho-D-ribosyl)-5-amino-4-imidazolecarboxylate <=> Aminoimidazole ribotide + CO2 (R04209, EC 4.1.1.21). Catalysed by phosphoribosylaminoimidazole carboxylase: 110807756.
(8) 1-(5-Phospho-D-ribosyl)-5-amino-4-imidazolecarboxylate <=> 1-(5'-Phosphoribosyl)-5-amino-4-(N-succinocarboxamide)-imidazole. ATP + 1-(5-Phospho-D-ribosyl)-5-amino-4-imidazolecarboxylate + L-Aspartate <=> ADP + Orthophosphate + 1-(5'-Phosphoribosyl)-5-amino-4-(N-succinocarboxamide)-imidazole (R04591, EC 6.3.2.6). Catalysed by phosphoribosylaminoimidazole-succinocarboxamide synthase: PUR7 (110806747).
(9) 1-(5'-Phosphoribosyl)-5-amino-4-(N-succinocarboxamide)-imidazole <=> 1-(5'-Phosphoribosyl)-5-amino-4-imidazolecarboxamide. 1-(5'-Phosphoribosyl)-5-amino-4-(N-succinocarboxamide)-imidazole <=> Fumarate + 1-(5'-Phosphoribosyl)-5-amino-4-imidazolecarboxamide (R04559, EC 4.3.2.2). Catalysed by adenylosuccinate lyase: 110819312.
(10) 1-(5'-Phosphoribosyl)-5-amino-4-imidazolecarboxamide <=> 1-(5'-Phosphoribosyl)-5-formamido-4-imidazolecarboxamide. 10-Formyltetrahydrofolate + 1-(5'-Phosphoribosyl)-5-amino-4-imidazolecarboxamide <=> Tetrahydrofolate + 1-(5'-Phosphoribosyl)-5-formamido-4-imidazolecarboxamide (R04560, EC 2.1.2.3). Catalysed by phosphoribosylaminoimidazolecarboxamide formyltransferase / IMP cyclohydrolase: 110817450.
(11) 1-(5'-Phosphoribosyl)-5-formamido-4-imidazolecarboxamide <=> IMP. IMP + H2O <=> 1-(5'-Phosphoribosyl)-5-formamido-4-imidazolecarboxamide (R01127, EC 3.5.4.10). Catalysed by phosphoribosylaminoimidazolecarboxamide formyltransferase / IMP cyclohydrolase: 110817450.

[GPI-anchor biosynthesis, core oligosaccharide (module M00065, partly present)]
(1) 1-Phosphatidyl-D-myo-inositol <=> (GlcNAc)1 (Ino-P)1. UDP-N-acetyl-D-glucosamine + 1-Phosphatidyl-D-myo-inositol <=> UDP + G00143 (R05916, EC 2.4.1.198). Catalysed by phosphatidylinositol N-acetylglucosaminyltransferase subunit A: SETH2 (110813371); phosphatidylinositol N-acetylglucosaminyltransferase subunit H: 110822439; phosphatidylinositol N-acetylglucosaminyltransferase subunit C: SETH1 (110819816); phosphatidylinositol N-acetylglucosaminyltransferase subunit Q: 110813297; phosphatidylinositol N-acetylglucosaminyltransferase subunit P: 110814828; dolichol phosphate-mannose biosynthesis regulatory protein: DPMS2 (110820535).
(2) (GlcNAc)1 (Ino-P)1 <=> (GlcN)1 (Ino-P)1. G00143 + H2O <=> G00144 + Acetate (R05917, EC 3.5.1.89). Catalysed by N-acetylglucosaminylphosphatidylinositol deacetylase: 110823278, 110825370.
(3) (GlcN)1 (Ino-P)1 <=> (GlcN)1 (Ino(acyl)-P)1. G00144 + Palmitoyl-CoA <=> G00145 + CoA (R05918, EC 2.3.-.-). Catalysed by glucosaminylphosphatidylinositol acyltransferase: 110817001.
(4) (GlcN)1 (Ino(acyl)-P)1 <=> (GlcN)1 (Ino(acyl)-P)1 (Man)1. Dolichyl phosphate D-mannose + G00145 <=> Dolichyl phosphate + G00146 (R05919, EC 2.4.1.-). Catalysed by GPI mannosyltransferase 1 subunit M: PNT1 (110821206); GPI mannosyltransferase 1 subunit X: 110811427.
(5) (GlcN)1 (Ino(acyl)-P)1 (Man)1 <=> (GlcN)1 (Ino(acyl)-P)1 (Man)2. G00146 + Dolichyl phosphate D-mannose <=> G13128 + Dolichyl phosphate (R12350, EC 2.4.1.-). Catalysed by GPI mannosyltransferase 2: 110809093.
(6) (GlcN)1 (Ino(acyl)-P)1 (Man)2 <=> (GlcN)1 (Ino(acyl)-P)1 (Man)2 (EtN)1 (P)1. G13128 + Phosphatidylethanolamine <=> G00148 + 1,2-Diacyl-sn-glycerol (R12351, EC 2.7.-.-). Catalysed by GPI ethanolamine phosphate transferase 1: 110820212.
(7) (GlcN)1 (Ino(acyl)-P)1 (Man)2 (EtN)1 (P)1 <=> (GlcN)1 (Ino(acyl)-P)1 (Man)3 (EtN)1 (P)1. Dolichyl phosphate D-mannose + G00148 <=> Dolichyl phosphate + G00149 (R05922, EC 2.4.1.-). Catalysed by GPI mannosyltransferase 3: 110816086.
(8) (GlcN)1 (Ino(acyl)-P)1 (Man)3 (EtN)1 (P)1 <=> (GlcN)1 (Ino(acyl)-P)1 (Man)3 (EtN)2 (P)2. Phosphatidylethanolamine + G00149 <=> 1,2-Diacyl-sn-glycerol + G13044 (R08107, EC 2.7.-.-). Catalysed by GPI ethanolamine phosphate transferase 2/3 subunit F: 110820194; GPI ethanolamine phosphate transferase 3 subunit O: 110812324.
(9) (GlcN)1 (Ino(acyl)-P)1 (Man)3 (EtN)2 (P)2 <=> (GlcN)1 (Ino(acyl)-P)1 (Man)3 (EtN)3 (P)3. Phosphatidylethanolamine + G13044 <=> 1,2-Diacyl-sn-glycerol + G13152 (R12702, EC 2.7.-.-). Catalysed by GPI ethanolamine phosphate transferase 2/3 subunit F: 110820194; ethanolamine phosphate transferase 2 subunit G: 110814376.

[C5 isoprenoid biosynthesis, non-mevalonate pathway (module M00096, partly present)]
(1) D-Glyceraldehyde 3-phosphate + Pyruvate <=> 1-Deoxy-D-xylulose 5-phosphate. Pyruvate + D-Glyceraldehyde 3-phosphate <=> 1-Deoxy-D-xylulose 5-phosphate + CO2 (R05636, EC 2.2.1.7). Catalysed by 1-deoxy-D-xylulose-5-phosphate synthase: DXPS3 (110811343), 110814317, 110819917.
(2) 1-Deoxy-D-xylulose 5-phosphate <=> 2-C-Methyl-D-erythritol 4-phosphate. 2-C-Methyl-D-erythritol 4-phosphate + NADP+ <=> 1-Deoxy-D-xylulose 5-phosphate + NADPH + H+ (R05688, EC 1.1.1.267). Catalysed by 1-deoxy-D-xylulose-5-phosphate reductoisomerase: DXR (110812603).
(3) 2-C-Methyl-D-erythritol 4-phosphate <=> 4-(Cytidine 5'-diphospho)-2-C-methyl-D-erythritol. 2-C-Methyl-D-erythritol 4-phosphate + CTP <=> 4-(Cytidine 5'-diphospho)-2-C-methyl-D-erythritol + Diphosphate (R05633, EC 2.7.7.60). Catalysed by 2-C-methyl-D-erythritol 4-phosphate cytidylyltransferase: 110807402.
(4) 4-(Cytidine 5'-diphospho)-2-C-methyl-D-erythritol <=> 2-Phospho-4-(cytidine 5'-diphospho)-2-C-methyl-D-erythritol. Reaction R05634. No gene is listed for this step.
(5) 2-Phospho-4-(cytidine 5'-diphospho)-2-C-methyl-D-erythritol <=> 2-C-Methyl-D-erythritol 2,4-cyclodiphosphate. 2-Phospho-4-(cytidine 5'-diphospho)-2-C-methyl-D-erythritol <=> 2-C-Methyl-D-erythritol 2,4-cyclodiphosphate + CMP (R05637, EC 4.6.1.12). Catalysed by 2-C-methyl-D-erythritol 2,4-cyclodiphosphate synthase: ISPF (110819136).
(6) 2-C-Methyl-D-erythritol 2,4-cyclodiphosphate <=> 1-Hydroxy-2-methyl-2-butenyl 4-diphosphate. 2-C-Methyl-D-erythritol 2,4-cyclodiphosphate + 2 Reduced ferredoxin <=> 1-Hydroxy-2-methyl-2-butenyl 4-diphosphate + H2O + 2 Oxidized ferredoxin (R08689, EC 1.17.7.1). Catalysed by (E)-4-hydroxy-3-methylbut-2-enyl-diphosphate synthase: HDS (110806447). Alternatively: 1-Hydroxy-2-methyl-2-butenyl 4-diphosphate + H2O + Oxidized flavodoxin <=> 2-C-Methyl-D-erythritol 2,4-cyclodiphosphate + Reduced flavodoxin (R10859, EC 1.17.7.3). Catalysed by (E)-4-hydroxy-3-methylbut-2-enyl-diphosphate synthase: HDS.
(7) 1-Hydroxy-2-methyl-2-butenyl 4-diphosphate <=> Isopentenyl diphosphate. 1-Hydroxy-2-methyl-2-butenyl 4-diphosphate + 2 Reduced ferredoxin + 2 H+ <=> Isopentenyl diphosphate + 2 Oxidized ferredoxin + H2O (R05884, EC 1.17.7.4). Catalysed by 4-hydroxy-3-methylbut-2-en-1-yl diphosphate reductase: HDR (110813807).
(8) Isopentenyl diphosphate <=> Dimethylallyl diphosphate. Reaction R01123 (110813290), as in step 7 of module M00095.

[Cholesterol biosynthesis, FPP => cholesterol (module M00101, partly present)]
(1) trans,trans-Farnesyl diphosphate <=> Presqualene diphosphate. 2 trans,trans-Farnesyl diphosphate <=> Diphosphate + Presqualene diphosphate (R00702, EC 2.5.1.21). Catalysed by farnesyl-diphosphate farnesyltransferase: 110808186, 110808189, 110808190.
(2) Presqualene diphosphate <=> Squalene. Presqualene diphosphate + NADPH + H+ <=> Diphosphate + Squalene + NADP+ (R02872, EC 2.5.1.21). Catalysed by farnesyl-diphosphate farnesyltransferase: 110808186, 110808189, 110808190.
(3) Squalene <=> (S)-2,3-Epoxysqualene. Squalene + Oxygen + [Reduced NADPH---hemoprotein reductase] <=> (S)-2,3-Epoxysqualene + [Oxidized NADPH---hemoprotein reductase] + H2O (R02874, EC 1.14.14.17). Catalysed by squalene monooxygenase: XF1 (110807845), 110809071.
(4) (S)-2,3-Epoxysqualene <=> Lanosterol. Reaction R03199. No gene is listed for this step.
(5) Lanosterol <=> 4,4-Dimethyl-5alpha-cholesta-8,14,24-trien-3beta-ol. Lanosterol + 3 [Reduced NADPH---hemoprotein reductase] + 3 Oxygen <=> 4,4-Dimethyl-5alpha-cholesta-8,14,24-trien-3beta-ol + Formate + 3 [Oxidized NADPH---hemoprotein reductase] + 4 H2O (R05640, EC 1.14.14.154). Catalysed by sterol 14alpha-demethylase: CYP51G1.
(6) 4,4-Dimethyl-5alpha-cholesta-8,14,24-trien-3beta-ol <=> 14-Demethyllanosterol. 14-Demethyllanosterol + NADP+ <=> 4,4-Dimethyl-5alpha-cholesta-8,14,24-trien-3beta-ol + NADPH + H+ (R05639, EC 1.3.1.70). Catalysed by Delta14-sterol reductase: FK.
(7) 14-Demethyllanosterol <=> 4alpha-Methylzymosterol-4-carboxylate. Reaction R07509. No gene is listed for this step.
(8) 4alpha-Methylzymosterol-4-carboxylate <=> 3-Keto-4-methylzymosterol. Reaction R07494. No gene is listed for this step.
(9) 3-Keto-4-methylzymosterol <=> 4alpha-Methylzymosterol. Reaction R07495. No gene is listed for this step.
(10) 4alpha-Methylzymosterol <=> 4alpha-Carboxy-5alpha-cholesta-8,24-dien-3beta-ol. Reaction R12403. No gene is listed for this step.
(11) 4alpha-Carboxy-5alpha-cholesta-8,24-dien-3beta-ol <=> Zymosterone. Reaction R12404. No gene is listed for this step.
(12) Zymosterone <=> Zymosterol. Reaction R12405. No gene is listed for this step.
(13) Zymosterol <=> 5alpha-Cholest-8-en-3beta-ol. Reaction R07498. No gene is listed for this step.
(14) 5alpha-Cholest-8-en-3beta-ol <=> Lathosterol. Reaction R03353. No gene is listed for this step.
(15) Lathosterol <=> 7-Dehydrocholesterol. Lathosterol + 2 Ferrocytochrome b5 + Oxygen + 2 H+ <=> 7-Dehydrocholesterol + 2 Ferricytochrome b5 + 2 H2O (R07215, EC 1.14.19.20). Catalysed by Delta7-sterol 5-desaturase: 110807494.
(16) 7-Dehydrocholesterol <=> Cholesterol. Cholesterol + NAD+ <=> 7-Dehydrocholesterol + NADH + H+ (R01451, EC 1.3.1.21). Catalysed by 7-dehydrocholesterol reductase: DWF5. Alternatively: Cholesterol + NADP+ <=> 7-Dehydrocholesterol + NADPH + H+ (R01456, EC 1.3.1.21). Catalysed by 7-dehydrocholesterol reductase: DWF5.

[Pimeloyl-ACP biosynthesis, BioC-BioH pathway, malonyl-ACP => pimeloyl-ACP (module M00572, partly present)]
(1) Malonyl-[acyl-carrier protein] <=> Malonyl-[acp] methyl ester. Reaction R09543. No gene is listed for this step.
(2) Malonyl-[acp] methyl ester <=> 3-Ketoglutaryl-[acp] methyl ester. Malonyl-[acp] methyl ester + Malonyl-[acyl-carrier protein] <=> 3-Ketoglutaryl-[acp] methyl ester + CO2 + Acyl-carrier protein (R10115, EC 2.3.1.179). Catalysed by 3-oxoacyl-[acyl-carrier-protein] synthase II: KASI, 110808857, 110812371, FAB1.
(3) 3-Ketoglutaryl-[acp] methyl ester <=> 3-Hydroxyglutaryl-[acp] methyl ester. 3-Ketoglutaryl-[acp] methyl ester + NADPH + H+ <=> 3-Hydroxyglutaryl-[acp] methyl ester + NADP+ (R10116, EC 1.1.1.100). Catalysed by 3-oxoacyl-[acyl-carrier protein] reductase: 110807919, 110814912.
(4) 3-Hydroxyglutaryl-[acp] methyl ester <=> Enoylglutaryl-[acp] methyl ester. 3-Hydroxyglutaryl-[acp] methyl ester <=> Enoylglutaryl-[acp] methyl ester + H2O (R10117, EC 4.2.1.59). Catalysed by 3-hydroxyacyl-[acyl-carrier-protein] dehydratase: 110819044.
(5) Enoylglutaryl-[acp] methyl ester <=> Glutaryl-[acp] methyl ester. Enoylglutaryl-[acp] methyl ester + NADPH + H+ <=> Glutaryl-[acp] methyl ester + NADP+ (R10118, EC 1.3.1.10). Catalysed by enoyl-[acyl-carrier protein] reductase I: MOD1.
(6) Glutaryl-[acp] methyl ester <=> 3-Ketopimeloyl-[acp] methyl ester. Glutaryl-[acp] methyl ester + Malonyl-[acyl-carrier protein] <=> 3-Ketopimeloyl-[acp] methyl ester + CO2 + Acyl-carrier protein (R10119, EC 2.3.1.179). Catalysed by 3-oxoacyl-[acyl-carrier-protein] synthase II: KASI, 110808857, 110812371, FAB1.
(7) 3-Ketopimeloyl-[acp] methyl ester <=> 3-Hydroxypimeloyl-[acp] methyl ester. 3-Ketopimeloyl-[acp] methyl ester + NADPH + H+ <=> 3-Hydroxypimeloyl-[acp] methyl ester + NADP+ (R10120, EC 1.1.1.100). Catalysed by 3-oxoacyl-[acyl-carrier protein] reductase: 110807919, 110814912.
(8) 3-Hydroxypimeloyl-[acp] methyl ester <=> Enoylpimeloyl-[acp] methyl ester. 3-Hydroxypimeloyl-[acp] methyl ester <=> Enoylpimeloyl-[acp] methyl ester + H2O (R10121, EC 4.2.1.59). Catalysed by 3-hydroxyacyl-[acyl-carrier-protein] dehydratase: 110819044.
(9) Enoylpimeloyl-[acp] methyl ester <=> Pimeloyl-[acyl-carrier protein] methyl ester. Enoylpimeloyl-[acp] methyl ester + NADPH + H+ <=> Pimeloyl-[acyl-carrier protein] methyl ester + NADP+ (R10122, EC 1.3.1.10). Catalysed by enoyl-[acyl-carrier protein] reductase I: MOD1.
(10) Pimeloyl-[acyl-carrier protein] methyl ester <=> Pimeloyl-[acyl-carrier protein]. Reaction R09725. No gene is listed for this step.

[Heme biosynthesis, bacteria, glutamyl-tRNA => coproporphyrin III => heme (module M00926, partly present)]
(1) L-Glutamyl-tRNA(Glu) <=> (S)-4-Amino-5-oxopentanoate. Reaction R04109 (110825314), as in step 2 of module M00121.
(2) (S)-4-Amino-5-oxopentanoate <=> 5-Aminolevulinate. Reaction R02272 (110823010), as in step 3 of module M00121.
(3) 5-Aminolevulinate <=> Porphobilinogen. Reaction R00036 (HEMB2), as in step 4 of module M00121.
(4) Porphobilinogen <=> Hydroxymethylbilane. Reaction R00084 (HEMC), as in step 5 of module M00121.
(5) Hydroxymethylbilane <=> Uroporphyrinogen III. Reaction R03165 (HEMD), as in step 6 of module M00121.
(6) Uroporphyrinogen III <=> Coproporphyrinogen III. Reaction R03197 (HEME1, HEME2), as in step 7 of module M00121.
(7) Coproporphyrinogen III <=> Coproporphyrin III. Coproporphyrinogen III + 3 Oxygen <=> Coproporphyrin III + 3 Hydrogen peroxide (R04178, EC 1.3.3.15). Catalysed by protoporphyrinogen/coproporphyrinogen III oxidase: HEMG2, 110814131.
(8) Coproporphyrin III <=> Fe-coproporphyrin III. Fe-coproporphyrin III + 2 H+ <=> Coproporphyrin III + Fe2+ (R11329, EC 4.99.1.9). Catalysed by protoporphyrin/coproporphyrin ferrochelatase: 110808605, 110809148.
(9) Fe-coproporphyrin III <=> Heme. Reaction R11522. No gene is listed for this step.

[Siroheme biosynthesis, glutamyl-tRNA => siroheme (module M00846, partly present)]
(1) L-Glutamyl-tRNA(Glu) <=> (S)-4-Amino-5-oxopentanoate. Reaction R04109 (110825314), as in step 2 of module M00121.
(2) (S)-4-Amino-5-oxopentanoate <=> 5-Aminolevulinate. Reaction R02272 (110823010), as in step 3 of module M00121.
(3) 5-Aminolevulinate <=> Porphobilinogen. Reaction R00036 (HEMB2), as in step 4 of module M00121.
(4) Porphobilinogen <=> Hydroxymethylbilane. Reaction R00084 (HEMC), as in step 5 of module M00121.
(5) Hydroxymethylbilane <=> Uroporphyrinogen III. Reaction R03165 (HEMD), as in step 6 of module M00121.
(6) Uroporphyrinogen III <=> Precorrin 2. 2 S-Adenosyl-L-methionine + Uroporphyrinogen III <=> 2 S-Adenosyl-L-homocysteine + Precorrin 2 (R03194, EC 2.1.1.107). Catalysed by uroporphyrin-III C-methyltransferase: UPM1 (110812964).
(7) Precorrin 2 <=> Sirohydrochlorin. Reaction R03947. No gene is listed for this step.
(8) Sirohydrochlorin <=> Siroheme. Siroheme + 2 H+ <=> Fe2+ + Sirohydrochlorin (R02864, EC 4.99.1.4). Catalysed by sirohydrochlorin ferrochelatase: 110808966, 110809016, 110825692.

[Phylloquinone biosynthesis, chorismate (+ phytyl-PP) => phylloquinol (module M00932, partly present)]
(1) Chorismate <=> Isochorismate (R01717, EC 5.4.4.2). Catalysed by menaquinone-specific isochorismate synthase: EDS16 (110819726).
(2) Isochorismate <=> 2-Succinyl-5-enolpyruvyl-6-hydroxy-3-cyclohexene-1-carboxylate. Reaction R08165. No gene is listed for this step.
(3) 2-Succinyl-5-enolpyruvyl-6-hydroxy-3-cyclohexene-1-carboxylate <=> (1R,6R)-6-Hydroxy-2-succinylcyclohexa-2,4-diene-1-carboxylate. Reaction R08166. No gene is listed for this step.
(4) (1R,6R)-6-Hydroxy-2-succinylcyclohexa-2,4-diene-1-carboxylate <=> 2-Succinylbenzoate. Reaction R04031. No gene is listed for this step.
(5) 2-Succinylbenzoate <=> 2-Succinylbenzoyl-CoA. ATP + 2-Succinylbenzoate + CoA <=> AMP + Diphosphate + 2-Succinylbenzoyl-CoA (R04030, EC 6.2.1.26). Catalysed by o-succinylbenzoate---CoA ligase: AAE14 (110807628).
(6) 2-Succinylbenzoyl-CoA <=> 1,4-Dihydroxy-2-naphthoyl-CoA. 2-Succinylbenzoyl-CoA <=> 1,4-Dihydroxy-2-naphthoyl-CoA + H2O (R07263, EC 4.1.3.36). Catalysed by naphthoate synthase: ECHID (110813098).
(7) 1,4-Dihydroxy-2-naphthoyl-CoA <=> 1,4-Dihydroxy-2-naphthoate. 1,4-Dihydroxy-2-naphthoyl-CoA + H2O <=> 1,4-Dihydroxy-2-naphthoate + CoA (R07262, EC 3.1.2.28). Catalysed by 1,4-dihydroxy-2-naphthoyl-CoA hydrolase: 110815696.
(8) 1,4-Dihydroxy-2-naphthoate <=> 2-Carboxy-1,4-naphthoquinone. Reaction R12254. No gene is listed for this step.
(9) 2-Carboxy-1,4-naphthoquinone + Phytyl diphosphate <=> 2-Phytyl-1,4-naphthoquinone. Phytyl diphosphate + 2-Carboxy-1,4-naphthoquinone <=> 2-Phytyl-1,4-naphthoquinone + Diphosphate + CO2 (R12255, EC 2.5.1.130). Catalysed by 2-carboxy-1,4-naphthoquinone phytyltransferase: ABC4 (110816205).
(10) 2-Phytyl-1,4-naphthoquinone <=> Demethylphylloquinol. 2-Phytyl-1,4-naphthoquinone + NADPH + H+ <=> Demethylphylloquinol + NADP+ (R11061, EC 1.6.5.12). Catalysed by demethylphylloquinone reductase: NDC1 (110816571).
(11) Demethylphylloquinol <=> Phylloquinol. Demethylphylloquinol + S-Adenosyl-L-methionine <=> Phylloquinol + S-Adenosyl-L-homocysteine (R04994, EC 2.1.1.329). Catalysed by demethylphylloquinol methyltransferase: MENG (110813133).

[Adenine ribonucleotide degradation, AMP => Urate (module M00958, partly present)]
(1) AMP <=> IMP. AMP + H2O <=> IMP + Ammonia (R00181, EC 3.5.4.6). Catalysed by AMP deaminase: FAC1 (110820890), 110822726.
(2) IMP <=> Inosine. IMP + H2O <=> Inosine + Orthophosphate (R01126, EC 3.1.3.5). Catalysed by 5'/3'-nucleotidase: 110814077, 110818304.
(3) From the substrate of step 1: AMP <=> Adenosine. AMP + H2O <=> Adenosine + Orthophosphate (R00183, EC 3.1.3.5). Catalysed by 5'/3'-nucleotidase: 110814077, 110818304.
(4) Adenosine <=> Inosine. Reaction R01560. No gene is listed for this step.
(5) Inosine <=> Hypoxanthine. Reaction R01863. No gene is listed for this step.
(6) Hypoxanthine <=> Xanthine. Hypoxanthine + NAD+ + H2O <=> Xanthine + NADH + H+ (R01768, EC 1.17.1.4). Catalysed by xanthine dehydrogenase/oxidase: 110811823. Alternatively: Hypoxanthine + Oxygen + H2O <=> Xanthine + Hydrogen peroxide (R01769, EC 1.17.3.2). Catalysed by xanthine dehydrogenase/oxidase: 110811823.
(7) Xanthine <=> Urate. Xanthine + NAD+ + H2O <=> Urate + NADH + H+ (R02103, EC 1.17.1.4). Catalysed by xanthine dehydrogenase/oxidase: 110811823. Alternatively: Xanthine + H2O + Oxygen <=> Urate + Hydrogen peroxide (R02107, EC 1.17.3.2). Catalysed by xanthine dehydrogenase/oxidase: 110811823.

[KDO2-lipid A biosynthesis, Raetz pathway, LpxL-LpxM type (module M00060, partly present)]
(1) UDP-N-acetyl-alpha-D-glucosamine <=> UDP-3-O-(3-hydroxytetradecanoyl)-N-acetylglucosamine. Reaction R04567. No gene is listed for this step.
(2) UDP-3-O-(3-hydroxytetradecanoyl)-N-acetylglucosamine <=> UDP-3-O-(3-hydroxytetradecanoyl)-D-glucosamine. UDP-3-O-(3-hydroxytetradecanoyl)-N-acetylglucosamine + H2O <=> UDP-3-O-(3-hydroxytetradecanoyl)-D-glucosamine + Acetate (R04587, EC 3.5.1.108). Catalysed by UDP-3-O-[3-hydroxymyristoyl] N-acetylglucosamine deacetylase: LPXC1 (110823620).
(3) UDP-3-O-(3-hydroxytetradecanoyl)-D-glucosamine <=> UDP-2,3-bis(3-hydroxytetradecanoyl)glucosamine. UDP-3-O-(3-hydroxytetradecanoyl)-D-glucosamine + (3R)-3-Hydroxytetradecanoyl-[acyl-carrier protein] <=> UDP-2,3-bis(3-hydroxytetradecanoyl)glucosamine + Acyl-carrier protein (R04550, EC 2.3.1.191). Catalysed by UDP-3-O-[3-hydroxymyristoyl] glucosamine N-acyltransferase: 110812076.
(4) UDP-2,3-bis(3-hydroxytetradecanoyl)glucosamine <=> Lipid X. Reaction R04549. No gene is listed for this step.
(5) UDP-2,3-bis(3-hydroxytetradecanoyl)glucosamine + Lipid X <=> Lipid A disaccharide. UDP-2,3-bis(3-hydroxytetradecanoyl)glucosamine + Lipid X <=> UDP + Lipid A disaccharide (R04606, EC 2.4.1.182). Catalysed by lipid-A-disaccharide synthase: LPXB (110808863).
(6) Lipid A disaccharide <=> 2,3,2'3'-Tetrakis(3-hydroxytetradecanoyl)-D-glucosaminyl-1,6-beta-D-glucosamine 1,4'-bisphosphate. ATP + Lipid A disaccharide <=> ADP + 2,3,2'3'-Tetrakis(3-hydroxytetradecanoyl)-D-glucosaminyl-1,6-beta-D-glucosamine 1,4'-bisphosphate (R04657, EC 2.7.1.130). Catalysed by tetraacyldisaccharide 4'-kinase: LPXK (110820597).
(7) 2,3,2'3'-Tetrakis(3-hydroxytetradecanoyl)-D-glucosaminyl-1,6-beta-D-glucosamine 1,4'-bisphosphate <=> 3-Deoxy-D-manno-octulosonyl-lipid IV(A). 2,3,2'3'-Tetrakis(3-hydroxytetradecanoyl)-D-glucosaminyl-1,6-beta-D-glucosamine 1,4'-bisphosphate + CMP-3-deoxy-D-manno-octulosonate <=> 3-Deoxy-D-manno-octulosonyl-lipid IV(A) + CMP (R04658, EC 2.4.99.12). Catalysed by 3-deoxy-D-manno-octulosonic-acid transferase: KDTA (110822598).
(8) 3-Deoxy-D-manno-octulosonyl-lipid IV(A) <=> KDO2-lipid IVA. 3-Deoxy-D-manno-octulosonyl-lipid IV(A) + CMP-3-deoxy-D-manno-octulosonate <=> KDO2-lipid IVA + CMP (R05074, EC 2.4.99.13). Catalysed by 3-deoxy-D-manno-octulosonic-acid transferase: KDTA.
(9) KDO2-lipid IVA <=> Lauroyl-KDO2-lipid IV(A). Reaction R05146. No gene is listed for this step.
(10) Lauroyl-KDO2-lipid IV(A) <=> KDO2-lipid A. Reaction R05075. No gene is listed for this step.

[Malonate semialdehyde pathway, propanoyl-CoA => acetyl-CoA (module M00013, partly present)]
(1) Propanoyl-CoA <=> Propenoyl-CoA. Propanoyl-CoA + Oxygen <=> Propenoyl-CoA + Hydrogen peroxide (R12356, EC 1.3.3.6). Catalysed by acyl-CoA oxidase: 110811431, 110815050, ACX2, ACX4.
(2) Propenoyl-CoA <=> 3-Hydroxypropionyl-CoA. 3-Hydroxypropionyl-CoA <=> Propenoyl-CoA + H2O (R03045, EC 4.2.1.17). Catalysed by enoyl-CoA hydratase: ECHIA.
(3) 3-Hydroxypropionyl-CoA <=> 3-Hydroxypropanoate. 3-Hydroxypropanoate + CoA <=> 3-Hydroxypropionyl-CoA + H2O (R03158, EC 3.1.2.4). Catalysed by 3-hydroxyisobutyryl-CoA hydrolase: 110806419, 110809243, 110818517, 110822296.
(4) 3-Hydroxypropanoate <=> 3-Oxopropanoate. 3-Hydroxypropanoate + NAD+ <=> 3-Oxopropanoate + NADH + H+ (R01608, EC 1.1.1.59). Catalysed by 3-hydroxyisobutyrate/3-hydroxypropionate dehydrogenase: 110807635.
(5) 3-Oxopropanoate <=> Acetyl-CoA. 3-Oxopropanoate + CoA + NAD+ <=> Acetyl-CoA + CO2 + NADH + H+ (R00705, EC 1.2.1.18, 1.2.1.27). Catalysed by malonate-semialdehyde dehydrogenase (acetylating) / methylmalonate-semialdehyde dehydrogenase: 110818911, ALDH6B2 (110818933), 110821132. Alternatively: 3-Oxopropanoate + CoA + NADP+ <=> Acetyl-CoA + CO2 + NADPH + H+ (R00706, EC 1.2.1.18). Catalysed by malonate-semialdehyde dehydrogenase (acetylating) / methylmalonate-semialdehyde dehydrogenase: 110818911, ALDH6B2, 110821132.

[Purine degradation, xanthine => urea (module M00546, partly present)]
(1) Xanthine <=> Urate. Reaction R02103 (110811823), as in step 7 of module M00958. Alternatively: Reaction R02107 (110811823), as in step 7 of module M00958.
(2) Urate <=> 5-Hydroxyisourate. Urate + Oxygen + H2O <=> 5-Hydroxyisourate + Hydrogen peroxide (R02106, EC 1.7.3.3). Catalysed by urate oxidase: 110814496.
(3) 5-Hydroxyisourate <=> 5-Hydroxy-2-oxo-4-ureido-2,5-dihydro-1H-imidazole-5-carboxylate. 5-Hydroxyisourate + H2O <=> 5-Hydroxy-2-oxo-4-ureido-2,5-dihydro-1H-imidazole-5-carboxylate (R06601, EC 3.5.2.17). Catalysed by 5-hydroxyisourate hydrolase / 2-oxo-4-hydroxy-4-carboxy-5-ureidoimidazoline decarboxylase: 110812760.
(4) 5-Hydroxy-2-oxo-4-ureido-2,5-dihydro-1H-imidazole-5-carboxylate <=> (S)-Allantoin. 5-Hydroxy-2-oxo-4-ureido-2,5-dihydro-1H-imidazole-5-carboxylate <=> (S)-Allantoin + CO2 (R06604, EC 4.1.1.97). Catalysed by 5-hydroxyisourate hydrolase / 2-oxo-4-hydroxy-4-carboxy-5-ureidoimidazoline decarboxylase: 110812760.
(5) (S)-Allantoin <=> Allantoate. (S)-Allantoin + H2O <=> Allantoate (R02425, EC 3.5.2.5). Catalysed by allantoinase: ALN (110817797).
(6) Allantoate <=> Urea. Reaction R02422. No gene is listed for this step.
